One subsystem of Path2Models BMID000000141224, a genome-scale metabolic model of Sinorhizobium medicae (strain WSM419): 15 reactions and 40 genes.
The model assigns no subsystems; reactions are grouped by the KEGG pathway of their KEGG reaction, so a group may be only a fragment of its pathway. Arrows are two-way because the pipeline did not curate directions.

1. (S)-3-Hydroxybutanoyl-CoA hydro-lyase, EC 4.2.1.-, 4.2.1.116, 4.2.1.17, 4.2.1.55
   H2O + crotonoyl-CoA(4-) <-> (S)-3-hydroxybutanoyl-CoA(4-)  (intracellular)
   Genes: Smed_0144 or Smed_3574 or Smed_4242 or MetaCyc_GJAL_5147_MONOMER or MetaCyc_GJAL_5807_MONOMER or MetaCyc_GJAL_4213_MONOMER or MetaCyc_GJAL_875_MONOMER or MetaCyc_GJAL_3224_MONOMER

2. (S)-3-Hydroxybutanoyl-CoA:NAD+ oxidoreductase, EC 1.1.1.157, 1.1.1.211, 1.1.1.35
   H(+) + NADH(2-) + acetoacetyl-CoA(4-) <-> (S)-3-hydroxybutanoyl-CoA(4-) + NAD(+)  (intracellular)
   Genes: Smed_0144 or Smed_2534

3. 2-oxoadipate dehydrogenase complex, EC 1.2.1.52, 1.2.4.2, 1.8.1.4, 2.3.1.61
   CoA + 2-oxoadipate(2-) + NAD(+) <-> NADH(2-) + CO(2) + glutaryl-CoA(5-)  (intracellular)
   Genes: Smed_2941

4. Glutaryl-CoA:(acceptor) 2,3-oxidoreductase (decarboxylating), EC 1.3.8.6, 1.3.99.7
   CO(2) + crotonoyl-CoA(4-) + a reduced electron-transfer flavoprotein <-> Electron-transferring flavoprotein + glutaryl-CoA(5-)  (intracellular)
   Genes: Smed_4671

5. 3-(indol-3-yl)pyruvate carboxy-lyase [(2-indol-3-yl)acetaldehyde-forming], EC 4.1.1.43, 4.1.1.74
   H(+) + 3-(indol-3-yl)pyruvate <-> CO(2) + indole-3-acetaldehyde  (intracellular)
   Genes: Smed_5992

6. L-tryptophan:oxygen 2-oxidoreductase (decarboxylating), EC 1.13.12.3
   dioxygen + L-tryptophan zwitterion <-> CO(2) + H2O + indole-3-acetamide  (intracellular)

7. Indole-3-acetamide hydro-lyase, EC 4.2.1.84
   indole-3-acetamide <-> indole-3-acetonitrile + H2O  (intracellular)
   Genes: Smed_2000 or Smed_2001 or MetaCyc_GJAL_2032_MONOMER or MetaCyc_GJAL_2033_MONOMER

8. 3-Indoleacetonitrile aminohydrolase, EC 3.5.5.1
   H(+) + indole-3-acetonitrile + 2 H2O <-> H(+) + NH4(+) + indole-3-acetate  (intracellular)
   Genes: MetaCyc_GJAL_2439_MONOMER or MetaCyc_GJAL_2548_MONOMER

9. Indole-3-acetaldehyde:NAD+ oxidoreductase, EC 1.2.1.3
   H2O + indole-3-acetaldehyde + NAD(+) <-> 2 H(+) + NADH(2-) + indole-3-acetate  (intracellular)
   Genes: Smed_2260 or Smed_2414 or Smed_3159 or Smed_4477 or Smed_4632 or Smed_5602 or Smed_5721 or Smed_6251

10. Indole-3-acetamide amidohydrolase, EC 3.5.1.4
   H2O + indole-3-acetamide <-> NH4(+) + indole-3-acetate  (intracellular)
   Genes: Smed_5337 or MetaCyc_GJAL_5130_MONOMER or MetaCyc_GJAL_4357_MONOMER or MetaCyc_GJAL_3034_MONOMER or MetaCyc_GJAL_5399_MONOMER

11. 5-Hydroxyindoleacetaldehyde:NAD+ oxidoreductase, EC 1.2.1.3
   2 H(+) + NADH(2-) + (5-hydroxyindol-3-yl)acetate <-> (5-hydroxyindol-3-yl)acetaldehyde + H2O + NAD(+)  (intracellular)
   Genes: Smed_2260 or Smed_2414 or Smed_3159 or Smed_4477 or Smed_4632 or Smed_5602 or Smed_5721 or Smed_6251

12. 5-hydroxyindoleacetaldehyde:oxygen oxidoreductase, EC 1.2.3.1
   H(+) + (5-hydroxyindol-3-yl)acetate + hydrogen peroxide <-> (5-hydroxyindol-3-yl)acetaldehyde + H2O + dioxygen  (intracellular)
   Genes: Smed_2260 or Smed_2414 or Smed_3159 or Smed_4477 or Smed_4632 or Smed_5602 or Smed_5721 or Smed_6251

13. R02670, EC 1.11.1.21, 1.11.1.6
   2 H(+) + 2 hydrogen peroxide + 2 superoxide + Cinnavalininate <-> 2 3-hydroxyanthranilate + 4 dioxygen  (intracellular)
   Genes: Smed_0383 or Smed_4123 or Smed_5331

14. Acetyl-CoA:acetyl-CoA C-acetyltransferase, EC 2.3.1.16, 2.3.1.9
   CoA + acetoacetyl-CoA(4-) <-> 2 acetyl-CoA(4-)  (intracellular)
   Genes: Smed_0145 or Smed_0499 or Smed_1439 or Smed_3117 or Smed_5094 or Smed_5096

15. R04293
   H2O + quinolinate(2-) <-> cis,cis-2-amino-3-(3-oxoprop-1-enyl)but-2-enedioate  (intracellular)

Subsystem: Tryptophan metabolism